Monobactam biosynthesis - Vibrio sp. NTOU-M3
KEGG pathway vio00261
Organism: Vibrio sp. NTOU-M3 (Prokaryotes > Bacteria > other Gammaproteobacteria > Vibrio)
Derived from the reference map by orthology, which does not show that the pathway is active here.
Only part of this genome's gene assignments is listed here.
Class: Metabolism > Biosynthesis of other secondary metabolites

Monobactams are beta-lactam antibiotics containing a monocyclic beta-lactam nucleus, which is structurally different from penicillin and cephalosporin core structures with another fused ring. This diagram shows biosynthesis of nocardicin A, a naturally occurring monobactam, via the pentapeptide formed by condensation of L-4-hydroxyphenylglycine (L-pHPG), L-arginine and L-serine. Other naturally occurring monobactams are also shown but the biosynthetic pathway is not yet fully characterized. Sulfazecin and other 3-aminomonobactamic acid derivatives are derived from serine or threonine, and tabtoxinine-beta-lactam is a phytotoxin. Aztreonam, a synthetic monobactam originally isolated as SQ 26,180 from Chromobacterium violaceum, is the first clinically used monobactam.

Reactions
L-Aspartate => 4-Phospho-L-aspartate. ATP + L-Aspartate <=> ADP + 4-Phospho-L-aspartate (R00480, EC 2.7.2.4). Catalysed by aspartate kinase: lysC (AB2S62_01705), AB2S62_02080; bifunctional aspartokinase / homoserine dehydrogenase 1: thrA (AB2S62_02605); bifunctional aspartokinase / homoserine dehydrogenase 2: AB2S62_00895.
Sulfate => Adenylyl sulfate. ATP + Sulfate <=> Diphosphate + Adenylyl sulfate (R00529, EC 2.7.7.4). Catalysed by sulfate adenylyltransferase subunit 1: cysN (AB2S62_13020); sulfate adenylyltransferase subunit 2: cysD (AB2S62_13025).
Pyruvate + L-Aspartate 4-semialdehyde => (2S,4S)-4-Hydroxy-2,3,4,5-tetrahydrodipicolinate. L-Aspartate 4-semialdehyde + Pyruvate <=> (2S,4S)-4-Hydroxy-2,3,4,5-tetrahydrodipicolinate + H2O (R10147, EC 4.3.3.7). Catalysed by 4-hydroxy-tetrahydrodipicolinate synthase: dapA (AB2S62_04240).
(2S,4S)-4-Hydroxy-2,3,4,5-tetrahydrodipicolinate => 2,3,4,5-Tetrahydrodipicolinate. 2,3,4,5-Tetrahydrodipicolinate + NAD+ + H2O <=> (2S,4S)-4-Hydroxy-2,3,4,5-tetrahydrodipicolinate + NADH + H+ (R04198, EC 1.17.1.8). Catalysed by 4-hydroxy-tetrahydrodipicolinate reductase: dapB (AB2S62_11660).
(2S,4S)-4-Hydroxy-2,3,4,5-tetrahydrodipicolinate => 2,3,4,5-Tetrahydrodipicolinate. 2,3,4,5-Tetrahydrodipicolinate + NADP+ + H2O <=> (2S,4S)-4-Hydroxy-2,3,4,5-tetrahydrodipicolinate + NADPH + H+ (R04199, EC 1.17.1.8). Catalysed by 4-hydroxy-tetrahydrodipicolinate reductase: dapB.

Other genes on the map
asd (AB2S62_04255): (GenBank) aspartate-semialdehyde dehydrogenase [K00133; EC 1.2.1.11]
AB2S62_10060: aspartate-semialdehyde dehydrogenase [K00133; EC 1.2.1.11]
